Peroxisome - Campylobacter coli RM4661
KEGG pathway ccy04146
Organism: Campylobacter coli RM4661 (Prokaryotes > Bacteria > Campylobacterota > Campylobacter)
Derived from the reference map by orthology, which does not show that the pathway is active here.
Class: Cellular Processes > Transport and catabolism

Genes
- YSS_02455: isocitrate dehydrogenase [K00031; EC 1.1.1.42]
- YSS_07495: catalase [K03781; EC 1.11.1.6]
- YSS_08355: catalase [K03781; EC 1.11.1.6]
- YSS_08780: superoxide dismutase [K04564; EC 1.15.1.1]
